AGORA2 Fusobacterium ulcerans ATCC 49185: Cell wall biosynthesis
Organism: Fusobacterium ulcerans ATCC 49185
19 reactions and 20 genes.

- Acetyl-CoA + D-Glucosamine 1-phosphate → N-Acetyl-D-glucosamine 1-phosphate + Coenzyme A + proton in the cytosol. glucosamine-1-phosphate N-acetyltransferase (EC 2.3.1.157), encoded by 469617.3.1316_5_4.peg.
- Glycerol 3-phosphate + fa6coa,Iso-C16:0 CoA Isohexadecanoyl-CoA ⇌ 1-hexadecanoyl-sn-glycerol 3-phosphate + Coenzyme A in the cytosol. Hexadecanoyl(palmitoyl)-glycerol-3-phosphate O-acyltransferase, encoded by 469617.3.peg.1253 and 469617.3.peg.975.
- D-Glucosamine 1-phosphate ⇌ D-Glucosamine 6-phosphate in the cytosol. phosphoglucosamine mutase (EC 5.4.2.10), encoded by 469617.3.1784_3.peg or 469617.3.1837_3.peg or 469617.3.2968_3.peg or 469617.3.371_3.peg.
- Glycerol 3-phosphate + Stearoyl-CoA (n-C18:0CoA) → 1-octadecanoyl-sn-glycerol 3-phosphate + Coenzyme A in the cytosol. Stearoyl-glycerol-3-phosphate O-acyltransferase, encoded by 469617.3.peg.1253 and 469617.3.peg.975.
- Glycerol 3-phosphate + Tetradecanoyl-CoA (n-C14:0CoA) ⇌ 1-tetradecanoyl-sn-glycerol 3-phosphate + Coenzyme A in the cytosol. Tetradecanoyl-CoA(myristoyl)-glycerol-3-phosphate O-acyltransferase, encoded by 469617.3.peg.1253 and 469617.3.peg.975.
- dTDP-4-dehydro-6-deoxy-alpha-D-glucose(2-) → dTDP-4-dehydro-6-deoxy-L-mannose(2-) in the cytosol. DTDP-4-Dehydrorhamnose 3, 5-Epimerase (EC 5.1.3.13), encoded by 469617.3.peg.1845 or 469617.3.peg.239 or 469617.3.peg.889.
- proton + Nicotinamide adenine dinucleotide phosphate - reduced + UDP-N-acetyl-3-O-(1-carboxyvinyl)-D-glucosamine → Nicotinamide adenine dinucleotide phosphate + UDP-N-acetylmuramate in the cytosol. UDP-N-acetylenolpyruvoylglucosamine reductase (EC 1.1.1.158), encoded by 469617.3.peg.3061.
- L-alanine + ATP + UDP-N-acetylmuramate → ADP + proton + hydrogenphosphate + UDP-N-acetylmuramoyl-L-alanine in the cytosol. UDP-N-acetylmuramoyl-L-alanine synthetase (EC 6.3.2.8), encoded by 469617.3.peg.3060.
- ATP + D-Glutamate + UDP-N-acetylmuramoyl-L-alanine → ADP + proton + hydrogenphosphate + UDP-N-acetylmuramoyl-L-alanyl-D-glutamate in the cytosol. UDP-N-acetylmuramoyl-L-alanyl-D-glutamate synthetase (EC 6.3.2.9), encoded by 469617.3.peg.3058.
- meso-2,6-Diaminoheptanedioate + ATP + UDP-N-acetylmuramoyl-L-alanyl-D-glutamate → ADP + proton + hydrogenphosphate + UDP-N-acetylmuramoyl-L-alanyl-D-gamma-glutamyl-meso-2,6-diaminopimelate in the cytosol. UDP-N-acetylmuramoyl-L-alanyl-D-glutamyl-meso-2,6-diaminopimelate synthetase (EC 6.3.2.13), encoded by 469617.3.peg.1053.
- D-Alanyl-D-alanine + ATP + UDP-N-acetylmuramoyl-L-alanyl-D-gamma-glutamyl-meso-2,6-diaminopimelate → ADP + proton + hydrogenphosphate + UDP-N-acetylmuramoyl-L-alanyl-D-glutamyl-meso-2,6-diaminopimeloyl-D-alanyl-D-alanine in the cytosol. UDP-N-acetylmuramoyl-L-alanyl-D-glutamyl-meso-2,6-diaminopimeloyl-D-alanyl-D-alanine synthetase (EC 6.3.2.15), encoded by 469617.3.peg.3056.
- Undecaprenyl phosphate + UDP-N-acetylmuramoyl-L-alanyl-D-glutamyl-meso-2,6-diaminopimeloyl-D-alanyl-D-alanine → Undecaprenyl-diphospho-N-acetylmuramoyl-L-alanyl-D-glutamyl-meso-2,6-diaminopimeloyl-D-alanyl-D-alanine + UMP in the cytosol. phospho-N-acetylmuramoyl-pentapeptide-transferase (meso-2,6-diaminopimelate) (EC 2.7.8.13), encoded by 469617.3.peg.3057.
- UDP-N-acetyl-alpha-D-glucosamine(2-) + Undecaprenyl-diphospho-N-acetylmuramoyl-L-alanyl-D-glutamyl-meso-2,6-diaminopimeloyl-D-alanyl-D-alanine → proton + Undecaprenyl-diphospho-N-acetylmuramoyl-(N-acetylglucosamine)-L-ala-D-glu-meso-2,6-diaminopimeloyl-D-ala-D-ala + UDP in the cytosol. UDP-N-acetylglucosamine-N-acetylmuramyl-(pentapeptide)pyrophosphoryl-undecaprenol N-acetylglucosamine transferase (EC 2.4.1.227), encoded by 469617.3.peg.3059.
- Peptidoglycan polymer (n-1 subunits) + proton + Undecaprenyl-diphospho-N-acetylmuramoyl-(N-acetylglucosamine)-L-ala-D-glu-meso-2,6-diaminopimeloyl-D-ala-D-ala → Peptidoglycan polymer (n subunits) + Carbon dioxide + Undecaprenyl diphosphate in the cytosol. Peptidoglycan subunit synthesis, encoded by 469617.3.peg.2212.
- Water + Undecaprenyl diphosphate → proton + hydrogenphosphate + Undecaprenyl phosphate in the cytosol. undecaprenyl-diphosphatase (EC 3.6.1.27), encoded by 469617.3.peg.662.
- UDP-N-acetylmuramoyl-L-alanyl-gamma-D-glutamyl-L-lysyl-D-alanyl-D-alanine + Undecaprenyl phosphate → Undecaprenyl-diphospho-N-acetylmuramoyl-L-alanyl-gamma-D-glutamyl-L-lysyl-D-alanyl-D-alanine + UMP in the cytosol. phospho-N-acetylmuramoyl-pentapeptide-transferase (gamma-glutamate) (EC 2.7.8.13), encoded by 469617.3.peg.3057.
- Undecaprenyl-diphospho-N-acetylmuramoyl-L-alanyl-gamma-D-glutamyl-L-lysyl-D-alanyl-D-alanine + UDP-N-acetyl-alpha-D-glucosamine(2-) → proton + Undecaprenyl-diphospho-N-acetylmuramoyl-(N-acetylglucosamine)-L-alanyl-gamma-D-glutamyl-L-lysyl-D-alanyl-D-alanine + UDP in the cytosol. UDP-N-acetylglucosamine-N-acetylmuramyl-(pentapeptide)pyrophosphoryl-undecaprenol N-acetylglucosamine transferase (EC 2.4.1.227), encoded by 469617.3.peg.3059.
- Farnesyl diphosphate + 8 Isopentenyl diphosphate → 8 Diphosphate + Undecaprenyl diphosphate in the cytosol. Undecaprenyl diphosphate synthase (EC 2.5.1.31), no gene assigned.
- 2-Octaprenyl-6-methoxy-1,4-benzoquinone + S-Adenosyl-L-methionine → 2-Octaprenyl-3-methyl-6-methoxy-1,4-benzoquinone + S-Adenosyl-L-homocysteine + proton in the cytosol. URFGTT (EC 2.1.1.-), encoded by 469617.3.3082_13.peg.